One subsystem of soybeangeorge (diCenzo-Lab/011_2023_Soybean_FBA), a genome-scale metabolic model of an organism or community that the file does not name: 5 reactions and 18 genes.
The model file names no subsystems; reactions are grouped by the subsystem or pathway that their identifiers have in BiGG, VMH, KEGG or MetaCyc, so a group may be only a fragment of its pathway.

1. L-Ascorbate:hydrogen-peroxide oxidoreductase
   H+ + hydrogen peroxide + L-ascorbate -> 2 H2O + L-dehydro-ascorbate  (cytosol)
   Genes: GN7V-51371 or GN7V-66646 or GN7V-67004 or GN7V-66229 or GN7V-64993 or GN7V-57833 or GN7V-51428 or GN7V-51969 or GN7V-41889 or GN7V-53242 or GN7V-46867 or GN7V-66899 or GN7V-61834 or GN7V-41364 or GN7V-44035 or GN7V-59729 or GN7V-63811 or GN7V-56637

2. RXN-12862
   H2O + L-dehydro-ascorbate -> dehydroascorbate (bicyclic form)  (cytosol)

3. dehydroascorbate hydrolase
   dehydroascorbate (bicyclic form) -> H+ + 2,3-dioxo-L-gulonate  (cytosol)

4. RXN-12870
   2,3-dioxo-L-gulonate -> 2-carboxy-L-xylonolactone  (cytosol)

5. RXN-12871
   H2O + 2-carboxy-L-xylonolactone -> H+ + 2-carboxy-L-threo-pentonate  (cytosol)

Subsystem: L-ascorbate degradation V